ecModel_batch (SysBioChalmers/EnzymeConstrained_humanModels): Cholesterol biosynthesis 1 (Bloch pathway)
Organism: Homo sapiens
48 reactions and 21 genes.

reaction | equation | compartment | EC | gene rule | PMID
HMR_1440No1: (No1) | 2 H+ [cytosol] + HMG-CoA [cytosol] + 2 NADPH [cytosol] + 0.012077 prot_P04035 [extracellular] -> (R)-mevalonate [cytosol] + CoA [cytosol] + 2 NADP+ [cytosol] | several | - | HMGCR | -
HMR_1445No1: (No1) | (R)-mevalonate [cytosol] + ATP [cytosol] + 1.2684e-05 prot_Q03426 [extracellular] -> (R)-5-phosphomevalonate [cytosol] + ADP [cytosol] + H+ [cytosol] | several | - | MVK | -
HMR_1448_REVNo1: (reversible) (No1) | (R)-5-phosphomevalonate [cytosol] + ATP [cytosol] + 8.1699e-05 prot_Q15126 [extracellular] -> (R)-5-diphosphomevalonate [cytosol] + ADP [cytosol] | several | - | PMVK | -
HMR_1448No1: (No1) | (R)-5-diphosphomevalonate [cytosol] + ADP [cytosol] + 7.1225e-05 prot_Q15126 [extracellular] -> (R)-5-phosphomevalonate [cytosol] + ATP [cytosol] | several | - | PMVK | -
arm_HMR_1454: (arm) | isopentenyl-pPP -> pmet_HMR_1454 | cytosol | - | IDI1 or IDI2 | -
HMR_1454No1: (No1) | pmet_HMR_1454 [cytosol] + 0.00052809 prot_Q13907 [extracellular] -> dimethylallyl-PP [cytosol] | several | - | IDI1 | -
HMR_1454No2: (No2) | pmet_HMR_1454 [cytosol] + 0.00052809 prot_Q9BXS1 [extracellular] -> dimethylallyl-PP [cytosol] | several | - | IDI2 | -
HMR_1465No1: (No1) | PPi [cytosol] + presqualene-PP [cytosol] + 8.4175e-05 prot_P37268 [extracellular] -> 2 farnesyl-PP [cytosol] | several | - | FDFT1 | -
HMR_1465_REVNo1: (reversible) (No1) | 2 farnesyl-PP [cytosol] + 8.4175e-05 prot_P37268 [extracellular] -> PPi [cytosol] + presqualene-PP [cytosol] | several | - | FDFT1 | -
HMR_1467No1: (No1) | H+ [cytosol] + NADPH [cytosol] + presqualene-PP [cytosol] + 0.00058113 prot_P37268 [extracellular] -> NADP+ [cytosol] + PPi [cytosol] + squalene [cytosol] | several | - | FDFT1 | -
HMR_1470No1: (No1) | H+ [cytosol] + NADPH [cytosol] + O2 [cytosol] + squalene [cytosol] + 0.015179 prot_Q14534 [extracellular] -> H2O [cytosol] + NADP+ [cytosol] + squalene 2,3-oxide [cytosol] | several | - | SQLE | -
HMR_1473No1: (No1) | squalene 2,3-oxide [cytosol] + 6.8144e-05 prot_P48449 [extracellular] -> lanosterol [cytosol] | several | - | LSS | -
HMR_1477No1: (No1) | H+ [cytosol] + lanosterol [cytosol] + NADPH [cytosol] + O2 [cytosol] + 0.044092 prot_Q16850 [extracellular] -> 4,4-dimethyl-14alpha-hydroxymethyl-5alpha-cholesta-8,24-dien-3beta-ol [cytosol] + H2O [cytosol] + NADP+ [cytosol] | several | - | CYP51A1 | -
HMR_1478No1: (No1) | 4,4-dimethyl-14alpha-hydroxymethyl-5alpha-cholesta-8,24-dien-3beta-ol [cytosol] + H+ [cytosol] + NADPH [cytosol] + O2 [cytosol] + 0.044092 prot_Q16850 [extracellular] -> 4,4-dimethyl-14alpha-formyl-5alpha-cholesta-8,24-dien-3beta-ol [cytosol] + 2 H2O [cytosol] + NADP+ [cytosol] | several | - | CYP51A1 | -
HMR_1479No1: (No1) | 4,4-dimethyl-14alpha-formyl-5alpha-cholesta-8,24-dien-3beta-ol [cytosol] + NADPH [cytosol] + O2 [cytosol] + 0.044092 prot_Q16850 [extracellular] -> 4,4-dimethyl-5alpha-cholesta-8,14,24-trien-3beta-ol [cytosol] + formate [cytosol] + H2O [cytosol] + NADP+ [cytosol] | several | - | CYP51A1 | -
arm_HMR_1484: (arm) | 4,4-dimethyl-5alpha-cholesta-8,14,24-trien-3beta-ol + H+ + NADPH -> pmet_HMR_1484 | cytosol | - | LBR or TM7SF2 | -
HMR_1484No1: (No1) | pmet_HMR_1484 [cytosol] + 0.00429 prot_Q14739 [extracellular] -> 14-demethyllanosterol [cytosol] + NADP+ [cytosol] | several | - | LBR | -
arm_HMR_1490: (arm) | 14-demethyllanosterol + H+ + NADPH + O2 -> pmet_HMR_1490 | cytosol | - | MSMO1 or FAXDC2 | -
HMR_1490No1: (No1) | pmet_HMR_1490 [cytosol] + 1.177e-05 prot_Q15800 [extracellular] -> 4alpha-hydroxymethyl-4beta-methyl-5alpha-cholesta-8,24-dien-3beta-ol [cytosol] + H2O [cytosol] + NADP+ [cytosol] | several | - | MSMO1 | -
arm_HMR_1493: (arm) | 4alpha-hydroxymethyl-4beta-methyl-5alpha-cholesta-8,24-dien-3beta-ol + H+ + NADPH + O2 -> pmet_HMR_1493 | cytosol | - | MSMO1 or FAXDC2 | -
HMR_1493No1: (No1) | 1.177e-05 prot_Q15800 [extracellular] + pmet_HMR_1493 [cytosol] -> 4alpha-formyl-4beta-methyl-5alpha-cholesta-8,24-dien-3beta-ol [cytosol] + 2 H2O [cytosol] + NADP+ [cytosol] | several | - | MSMO1 | -
arm_HMR_1494: (arm) | 4alpha-formyl-4beta-methyl-5alpha-cholesta-8,24-dien-3beta-ol + H+ + NADPH + O2 -> pmet_HMR_1494 | cytosol | - | MSMO1 or FAXDC2 | -
HMR_1494No1: (No1) | 1.177e-05 prot_Q15800 [extracellular] + pmet_HMR_1494 [cytosol] -> 4alpha-carboxy-4beta-methyl-5alpha-cholesta-8,24-dien-3beta-ol [cytosol] + H2O [cytosol] + NADP+ [cytosol] | several | - | MSMO1 | -
arm_HMR_1495: (arm) | 4alpha-carboxy-4beta-methyl-5alpha-cholesta-8,24-dien-3beta-ol + NADP+ -> pmet_HMR_1495 | cytosol | - | NSDHL or MAGEA2B or MAGEA2 | -
HMR_1495No1: (No1) | pmet_HMR_1495 [cytosol] + 1.1067e-06 prot_Q15738 [extracellular] -> 3-keto-4-methylzymosterol [cytosol] + CO2 [cytosol] + H+ [cytosol] + NADPH [cytosol] | several | - | NSDHL | -
HMR_1500No1: (No1) | 3-keto-4-methylzymosterol [cytosol] + 3 H+ [cytosol] + NADP+ [cytosol] + 4.7893e-05 prot_P56937 [extracellular] -> 4alpha-methylzymosterol [cytosol] + NADPH [cytosol] | several | - | HSD17B7 | -
arm_HMR_1502: (arm) | 4alpha-methylzymosterol + H+ + NADPH + O2 -> pmet_HMR_1502 | cytosol | - | MSMO1 or FAXDC2 | -
HMR_1502No1: (No1) | 1.177e-05 prot_Q15800 [extracellular] + pmet_HMR_1502 [cytosol] -> 4alpha-hydroxymethyl-5alpha-cholesta-8,24-dien-3beta-ol [cytosol] + H2O [cytosol] + NADP+ [cytosol] | several | - | MSMO1 | -
arm_HMR_1503: (arm) | 4alpha-hydroxymethyl-5alpha-cholesta-8,24-dien-3beta-ol + H+ + NADPH + O2 -> pmet_HMR_1503 | cytosol | - | MSMO1 or FAXDC2 | -
HMR_1503No1: (No1) | 1.177e-05 prot_Q15800 [extracellular] + pmet_HMR_1503 [cytosol] -> 4alpha-formyl-5alpha-cholesta-8,24-dien-3beta-ol [cytosol] + 2 H2O [cytosol] + NADP+ [cytosol] | several | - | MSMO1 | -
arm_HMR_1504: (arm) | 4alpha-formyl-5alpha-cholesta-8,24-dien-3beta-ol + H+ + NADPH + O2 -> pmet_HMR_1504 | cytosol | - | MSMO1 or FAXDC2 | -
HMR_1504No1: (No1) | 1.177e-05 prot_Q15800 [extracellular] + pmet_HMR_1504 [cytosol] -> 4alpha-carboxy-5alpha-cholesta-8,24-dien-3beta-ol [cytosol] + H2O [cytosol] + NADP+ [cytosol] | several | - | MSMO1 | -
HMR_1505No1: (No1) | 4alpha-carboxy-5alpha-cholesta-8,24-dien-3beta-ol [cytosol] + NADP+ [cytosol] + 1.1067e-06 prot_Q15738 [extracellular] -> 5alpha-cholesta-8,24-dien-3-one [cytosol] + CO2 [cytosol] + H+ [cytosol] + NADPH [cytosol] | several | - | NSDHL | -
HMR_1509No1: (No1) | 5alpha-cholesta-8,24-dien-3-one [cytosol] + H+ [cytosol] + NADPH [cytosol] + 0.00038052 prot_P56937 [extracellular] -> NADP+ [cytosol] + zymosterol [cytosol] | several | - | HSD17B7 | -
HMR_1512No1: (No1) | zymosterol [cytosol] + 0.00065669 prot_Q15125 [extracellular] -> 5alpha-cholesta-7,24-dien-3beta-ol [cytosol] | several | - | EBP | -
HMR_1516No1: (No1) | 5alpha-cholesta-7,24-dien-3beta-ol [cytosol] + H+ [cytosol] + NADPH [cytosol] + O2 [cytosol] + 0.00079365 prot_O75845 [extracellular] -> 7-dehydrodesmosterol [cytosol] + 2 H2O [cytosol] + NADP+ [cytosol] | several | - | SC5D | -
HMR_1519No1: (No1) | 7-dehydrodesmosterol [cytosol] + H+ [cytosol] + NADPH [cytosol] + 0.50547 prot_Q9UBM7 [extracellular] -> desmosterol [cytosol] + NADP+ [cytosol] | several | - | DHCR7 | -
HMR_1526No1: (No1) | desmosterol [cytosol] + H+ [cytosol] + NADPH [cytosol] + 0.0016244 prot_Q15392 [extracellular] -> cholesterol [cytosol] + NADP+ [cytosol] | several | - | DHCR24 | -
HMR_1504No2: (No2) | 1.177e-05 prot_Q96IV6 [extracellular] + pmet_HMR_1504 [cytosol] -> 4alpha-carboxy-5alpha-cholesta-8,24-dien-3beta-ol [cytosol] + H2O [cytosol] + NADP+ [cytosol] | several | - | FAXDC2 | -
HMR_1503No2: (No2) | 1.177e-05 prot_Q96IV6 [extracellular] + pmet_HMR_1503 [cytosol] -> 4alpha-formyl-5alpha-cholesta-8,24-dien-3beta-ol [cytosol] + 2 H2O [cytosol] + NADP+ [cytosol] | several | - | FAXDC2 | -
HMR_1502No2: (No2) | 1.177e-05 prot_Q96IV6 [extracellular] + pmet_HMR_1502 [cytosol] -> 4alpha-hydroxymethyl-5alpha-cholesta-8,24-dien-3beta-ol [cytosol] + H2O [cytosol] + NADP+ [cytosol] | several | - | FAXDC2 | -
HMR_1500_REVNo1: (reversible) (No1) | 4alpha-methylzymosterol [cytosol] + NADPH [cytosol] + 0.00038052 prot_P56937 [extracellular] -> 3-keto-4-methylzymosterol [cytosol] + 3 H+ [cytosol] + NADP+ [cytosol] | several | - | HSD17B7 | -
HMR_1495No2: (No2) | pmet_HMR_1495 [cytosol] + 1.1067e-06 prot_P43356 [extracellular] -> 3-keto-4-methylzymosterol [cytosol] + CO2 [cytosol] + H+ [cytosol] + NADPH [cytosol] | several | - | MAGEA2B | -
HMR_1496No1: (No1) | 4alpha-carboxy-4beta-methyl-5alpha-cholesta-8,24-dien-3beta-ol [cytosol] + NAD+ [cytosol] + 1.5288e-07 prot_Q15738 [extracellular] -> 3-keto-4-methylzymosterol [cytosol] + CO2 [cytosol] + H+ [cytosol] + NADH [cytosol] | several | - | NSDHL | -
HMR_1494No2: (No2) | 1.177e-05 prot_Q96IV6 [extracellular] + pmet_HMR_1494 [cytosol] -> 4alpha-carboxy-4beta-methyl-5alpha-cholesta-8,24-dien-3beta-ol [cytosol] + H2O [cytosol] + NADP+ [cytosol] | several | - | FAXDC2 | -
HMR_1493No2: (No2) | 1.177e-05 prot_Q96IV6 [extracellular] + pmet_HMR_1493 [cytosol] -> 4alpha-formyl-4beta-methyl-5alpha-cholesta-8,24-dien-3beta-ol [cytosol] + 2 H2O [cytosol] + NADP+ [cytosol] | several | - | FAXDC2 | -
HMR_1490No2: (No2) | pmet_HMR_1490 [cytosol] + 1.177e-05 prot_Q96IV6 [extracellular] -> 4alpha-hydroxymethyl-4beta-methyl-5alpha-cholesta-8,24-dien-3beta-ol [cytosol] + H2O [cytosol] + NADP+ [cytosol] | several | - | FAXDC2 | -
HMR_1484No2: (No2) | pmet_HMR_1484 [cytosol] + 0.00429 prot_O76062 [extracellular] -> 14-demethyllanosterol [cytosol] + NADP+ [cytosol] | several | - | TM7SF2 | -

Genes: HMGCR, MVK, PMVK, IDI1, IDI2, FDFT1, SQLE, LSS, CYP51A1, LBR, TM7SF2, MSMO1, FAXDC2, NSDHL, MAGEA2B, MAGEA2, HSD17B7, EBP, SC5D, DHCR7, DHCR24